One subsystem of Path2Models BMID000000140369, a genome-scale metabolic model of Photobacterium profundum SS9: 6 reactions and 8 genes.
The model assigns no subsystems; reactions are grouped by the KEGG pathway of their KEGG reaction, so a group may be only a fragment of its pathway. Arrows are two-way because the pipeline did not curate directions.

reaction | equation | compartment | EC | gene rule | PMID
(S)-3-Hydroxybutanoyl-CoA hydro-lyase | H2O + crotonoyl-CoA(4-) <-> (S)-3-hydroxybutanoyl-CoA(4-) | intracellular | 4.2.1.-, 4.2.1.116, 4.2.1.17, 4.2.1.55 | PBPRA0064 or PBPRA0962 | -
(S)-3-Hydroxybutanoyl-CoA:NADP+ oxidoreductase | H(+) + acetoacetyl-CoA(4-) + NADPH <-> (S)-3-hydroxybutanoyl-CoA(4-) + NADP(+) | intracellular | 1.1.1.157, 1.1.1.35 | PBPRA0064 or PBPRA0962 | -
Acetyl-CoA:acetyl-CoA C-acetyltransferase | CoA + acetoacetyl-CoA(4-) <-> 2 acetyl-CoA(4-) | intracellular | 2.3.1.16, 2.3.1.9 | PBPRB1112 or PBPRB1840 | -
Succinyl-CoA:acetyl-CoA C-acyltransferase | CoA + 3-oxoadipyl-CoA(5-) <-> acetyl-CoA(4-) + succinyl-CoA(5-) | intracellular | 2.3.1.-, 2.3.1.16, 2.3.1.174 | PBPRA0063 or PBPRA0961 | -
acetaldehyde:NAD+ oxidoreductase (CoA-acetylating) | H(+) + NADH(2-) + acetyl-CoA(4-) <-> CoA + acetaldehyde + NAD(+) | intracellular | 1.2.1.10 | PBPRA1103 | -
4-Carboxymuconolactone carboxy-lyase | H(+) + 2-(carboxylatomethyl)-5-oxo-2,5-dihydro-2-furoate(2-) <-> CO(2) + 5-oxo-4,5-dihydro-2-furylacetate | intracellular | 4.1.1.44 | PBPRA1967 | -

Subsystem: Benzoate degradation